One subsystem of Clostridium_innocuum_HFG2 (aitorres2/Analysis-of-Metabolic-Interactions-in-a-Synthetic-Consortium-Including-Butyrogenic-Gut-Microbes), a genome-scale metabolic model of [Clostridium] innocuum: 21 reactions and 3 genes.

reaction | equation | compartment | EC | gene rule | PMID
ATP:2'-deoxy-5-hydroxymethylcytidine-5'-diphosphate phosphotransferase | ATP + 2'-Deoxy-5-hydroxymethylcytidine-5'-diphosphate <-> ADP + 2'-Deoxy-5-hydroxymethylcytidine-5'-triphosphate | cytosol | 2.7.4.6 | - | -
ATP:UDP phosphotransferase | ATP + UDP <-> ADP + UTP | cytosol | 2.7.4.6 | - | -
Anaerobic Uridine desoxribonucleotide-triphosphate reductase | H+ + Formate + UTP -> H2O + CO2 + dUTP | cytosol | 1.1.98.6 | contig_56_101965_104292 | -
ATP:dUDP phosphotransferase | ATP + dUDP <-> ADP + dUTP | cytosol | 2.7.4.6 | - | -
ATP:GDP phosphotransferase | ATP + GDP <-> ADP + GTP | cytosol | 2.7.4.6 | - | -
ATP:nucleoside-diphosphate phosphotransferase | ATP + NDP <-> ADP + NTP | cytosol | 2.7.4.6 | - | -
ATP:CDP phosphotransferase | ATP + CDP <-> ADP + CTP | cytosol | 2.7.4.6 | - | -
Anaerobic Cytosine desoxribonucleotide-triphosphate reductase | H+ + Formate + CTP -> H2O + CO2 + dCTP | cytosol | 1.1.98.6 | contig_56_101965_104292 | -
ATP:dCDP phosphotransferase | ATP + dCDP <-> ADP + dCTP | cytosol | 2.7.4.6 | - | -
ATP:IDP phosphotransferase | ATP + IDP <-> ADP + ITP | cytosol | 2.7.4.6 | - | -
ATP:dTDP phosphotransferase | ATP + dTDP <-> ADP + TTP | cytosol | 2.7.4.6 | - | -
ATP:dIDP phosphotransferase | ATP + dIDP <-> ADP + dITP | cytosol | 2.7.4.6 | - | -
Anaerobic Adenosine desoxribonucleotide-triphosphate reductase | H+ + ATP + Formate -> H2O + CO2 + dATP | cytosol | 1.1.98.6 | contig_56_101965_104292 | -
ATP:dADP phosphotransferase | ATP + dADP <-> ADP + dATP | cytosol | 2.7.4.6 | - | -
Anaerobic Guanine desoxribonucleotide-triphosphate reductase | H+ + Formate + GTP -> H2O + CO2 + dGTP | cytosol | 1.1.98.6 | contig_56_101965_104292 | -
ATP:dGDP phosphotransferase | ATP + dGDP <-> ADP + dGTP | cytosol | 2.7.4.6 | - | -
2'-Deoxyadenosine 5'-diphosphate:oxidized-thioredoxin 2'-oxidoreductase | ADP + trdrd -> H2O + dADP + trdox | cytosol | 1.17.4.1 | contig_46_139504_137024 and contig_46_136966_135935 | -
2'-Deoxyribonucleoside diphosphate:oxidized-thioredoxin 2'-oxidoreductase | H2O + trdox + 2'-Deoxyribonucleoside diphosphate <-> trdrd + Ribonucleoside diphosphate | cytosol | 1.17.4.1 | contig_46_139504_137024 and contig_46_136966_135935 | -
2'-Deoxyguanosine 5'-diphosphate:oxidized-thioredoxin 2'-oxidoreductase | GDP + trdrd -> H2O + dGDP + trdox | cytosol | 1.17.4.1 | contig_46_139504_137024 and contig_46_136966_135935 | -
2'-Deoxyuridine 5'-diphosphate:oxidized-thioredoxin 2'-oxidoreductase | UDP + trdrd -> H2O + dUDP + trdox | cytosol | 1.17.4.1 | contig_46_139504_137024 and contig_46_136966_135935 | -
2'-Deoxycytidine diphosphate:oxidized-thioredoxin 2'-oxidoreductase | CDP + trdrd -> H2O + dCDP + trdox | cytosol | 1.17.4.1 | contig_46_139504_137024 and contig_46_136966_135935 | -

Subsystem: guanosine deoxyribonucleotides de novo biosynthesis II